A KEGG organism pathway
Organism: Acinetobacter sp. NCu2D-2 (Prokaryotes > Bacteria > other Gammaproteobacteria > Acinetobacter)
Genes are placed on KEGG's reference pathway by orthology. The organism may not use every step.

Reactions:
* UDP-glucose <=> UDP-glucuronate. UDP-glucose + H2O + 2 NAD+ <=> UDP-glucuronate + 2 NADH + 2 H+ (R00286, EC 1.1.1.22). Catalysed by UDPglucose 6-dehydrogenase: A3K93_12200, A3K93_12275.
* D-Glucose 1-phosphate => UDP-glucose. UTP + D-Glucose 1-phosphate <=> Diphosphate + UDP-glucose (R00289, EC 2.7.7.9). Catalysed by UTP--glucose-1-phosphate uridylyltransferase: A3K93_12205.
* D-Ribulose 5-phosphate <=> D-Xylulose 5-phosphate (R01529, EC 5.1.3.1). Catalysed by ribulose-phosphate 3-epimerase: A3K93_02370.
* D-Ribitol 5-phosphate <=> D-Ribulose 5-phosphate. D-Ribitol 5-phosphate + NADP+ <=> D-Ribulose 5-phosphate + NADPH + H+ (R01525, EC 1.1.1.405). Catalysed by ribitol-5-phosphate 2-dehydrogenase (NADP+) / D-ribitol-5-phosphate cytidylyltransferase: A3K93_11085.
* D-Ribitol 5-phosphate <=> CDP-ribitol. CTP + D-Ribitol 5-phosphate <=> Diphosphate + CDP-ribitol (R02921, EC 2.7.7.40). Catalysed by ribitol-5-phosphate 2-dehydrogenase (NADP+) / D-ribitol-5-phosphate cytidylyltransferase: A3K93_11085.

Name of this pathway: Pentose and glucuronate interconversions - Acinetobacter sp. NCu2D-2
KEGG pathway aciu00040
Class: Metabolism > Carbohydrate metabolism
